Roseburia intestinalis L1-82 (danielriosgarza/hungerGamesModel): Vitamin B12 metabolism
Organism: Roseburia intestinalis
18 reactions and 11 genes.

1. adenosylcobinamide-phosphate synthase (ADCPS1), EC 6.3.1.10
   adenosyl-cobyric acid + 1-Aminopropan-2-ol + ATP => Adenosyl cobinamide + ADP + H+ + phosphate  (cytoplasm)
   Genes: 536231.75.peg.1881

2. precorrin-8X methylmutase (CPC8MM), EC 5.4.99.60
   cobalt-precorrin 8 <=> Cobyrinate  (cytoplasm)
   Genes: 536231.75.peg.2515

3. Cob(II)yrinate a,c-diamide synthase (glutamine-hydrolysing) (CYRDAS)
   2 ATP + Cobyrinate + 2 L-glutamine + H2O => 2 ADP + Cob(II)yrinate a,c diamide + 2 L-glutamate(1-) + H+ + Diphosphate  (cytoplasm)
   Genes: 536231.75.peg.2509

4. precorrin-3B C17-methyltransferase (PC17M), EC 2.1.1.131
   S-Adenosyl-L-methionine + Precorrin 3B => S-Adenosyl-L-homocysteine + 3 H+ + Precorrin 4  (cytoplasm)
   Genes: 536231.75.peg.2511

5. precorrin-4 C11-methyltransferase (PC11M), EC 2.1.1.133
   S-Adenosyl-L-methionine + Precorrin 4 => S-Adenosyl-L-homocysteine + H+ + Precorrin 5  (cytoplasm)
   Genes: 536231.75.peg.2513

6. precorrin-2 C20-methyltransferase (PC20M), EC 2.1.1.130
   S-Adenosyl-L-methionine + dihydrosirohydrochlorin => S-Adenosyl-L-homocysteine + H+ + Precorrin 3 A  (cytoplasm)
   Genes: 536231.75.peg.2508

7. precorrin-6A reductase (PC6AR), EC 1.3.1.54
   H+ + NADPH + Precorrin 6A => NADP+ + Precorrin 6B  (cytoplasm)
   Genes: 536231.75.peg.2510

8. precorrin-8X methylmutase (PC8XM), EC 5.4.99.61
   H+ + Precorrin 8 => Hydrogenobyrinate  (cytoplasm)
   Genes: 536231.75.peg.2515

9. Hydrogenobyrinate  <=> Hydrogenobyrinate a,c diamide (R05224)
   2 ATP + 2 L-glutamine + H2O + Hydrogenobyrinate => 2 ADP + 2 L-glutamate(1-) + H+ + Hydrogenobyrinate a,c diamide + Diphosphate  (cytoplasm)
   Genes: 536231.75.peg.2509

10. alpha-ribazole 5-phosphate phosphatase (RZ5PP), EC 3.1.3.73
   N1-(5-Phospho-alpha-D-ribosyl)-5,6-dimethylbenzimidazole + H2O => phosphate + N1-(alpha-D-ribosyl)-5,6-dimethylbenzimidazole  (cytoplasm)
   Genes: 536231.75.peg.4099

11. sirohydrochlorin cobaltochelatase, irreversible (SHCHCC2)
   Co2+ + sirohydrochlorin => cobalt-precorrin 2 + H+  (cytoplasm)
   Genes: 536231.75.peg.3920

12. precorrin-2 C20-methyltransferase (CPC2MT), EC 2.1.1.151
   S-Adenosyl-L-methionine + cobalt-precorrin 2 => S-Adenosyl-L-homocysteine + cobalt-precorrin 3 + H+  (cytoplasm)
   Genes: 536231.75.peg.2508

13. precorrin-3B C17-methyltransferase (CPC3MT), EC 2.1.1.131
   S-Adenosyl-L-methionine + cobalt-precorrin 3 => S-Adenosyl-L-homocysteine + cobalt-precorrin 4  (cytoplasm)
   Genes: 536231.75.peg.2511

14. precorrin-4 C11-methyltransferase (CPC4MT), EC 2.1.1.133
   S-Adenosyl-L-methionine + cobalt-precorrin 4 => S-Adenosyl-L-homocysteine + cobalt-precorrin 5 + H+  (cytoplasm)
   Genes: 536231.75.peg.2513

15. precorrin-5 C1-methyltransferase (CPC5MT), EC 2.1.1.-
   S-Adenosyl-L-methionine + cobalt-precorrin 5 + H2O => acetaldehyde + S-Adenosyl-L-homocysteine + cobalt-precorrin 6 + H+  (cytoplasm)
   Genes: 536231.75.peg.2514

16. precorrin-6A reductase (CPC6R), EC 1.3.1.54
   cobalt-precorrin 6 + H+ + NADPH => cobalt-dihydro-precorrin 6 + NADP+  (cytoplasm)
   Genes: 536231.75.peg.2510

17. threonine-phosphate decarboxylase (THRPD)
   H+ + L-Threonine O-3-phosphate => D-1-Aminopropan-2-ol O-phosphate + CO2  (cytoplasm)
   Genes: 536231.75.peg.2446

18. adenosylcobinamide-phosphate synthase (ADCPS2), EC 6.3.1.10
   adenosyl-cobyric acid + D-1-Aminopropan-2-ol O-phosphate + ATP => Adenosyl cobinamide phosphate + ADP + H+ + phosphate  (cytoplasm)
   Genes: 536231.75.peg.1881